ArabidopsisCoreModel (emilpaulitz/PCM): methionine synthesis
Organism: Arabidopsis thaliana
3 reactions and 8 genes.
The model file names no subsystems; reactions are grouped by the subsystem or pathway that their identifiers have in BiGG, VMH, KEGG or MetaCyc, so a group may be only a fragment of its pathway.

- 5-Methyltetrahydrofolate + L-Homocysteine → 5,6,7,8-Tetrahydrofolate + L-Methionine in the cytosol. Met synthase (EC 2.1.1.14), encoded by MS3 or ATMS1 or MS2.
- L-Homocysteine + Adenosylmethionine → L-Methionine + Adenosylhomocysteine in the cytosol. H-Cys S-Met-transf. (EC 2.1.1.10), encoded by HMT-1 or HMT2 or HMT3.
- H2O + Adenosylhomocysteine ⇌ Adenosine + L-Homocysteine in the cytosol. aH-Cysase (EC 3.13.2.1), encoded by SAHH2 or HOG1.